Gut microbiome atlas model msp_0391, a genome-scale metabolic model of Oscillibacter sp. CAG:155 (metagenomic species pangenome msp_0391): subsystems with one or two reactions
The model file names no subsystems; reactions are grouped by the subsystem or pathway that their identifiers have in BiGG, VMH, KEGG or MetaCyc, so a group may be only a fragment of its pathway.

(aminomethyl)phosphonate degradation
- H2O + PPi -> 2 Phosphate + 2 H+ in the cytosol. Pyrophosphate phosphohydrolase (EC 3.6.1.1), no gene assigned.

superoxide radicals degradation
- 2 O2- -> O2 + H2O2 in the cytosol. Superoxide:superoxide oxidoreductase (EC 1.15.1.1), no gene assigned.

D-Alanine metabolism
- L-Alanine <-> D-Alanine in the cytosol. L-Alanine racemase (EC 5.1.1.1), no gene assigned.
- ATP + 2 D-Alanine -> ADP + Phosphate + H+ + Ala-Ala in the cytosol. D-AlanineD-Alanine ligase (ADP-forming) (EC 6.3.2.4), no gene assigned.

Synthesis and degradation of ketone bodies
- HMG-CoA <-> Acetyl-CoA + Acetoacetate in the cytosol. (S)-3-Hydroxy-3-methylglutaryl-CoA acetoacetate-lyase (EC 4.1.3.4), no gene assigned.
- Succinyl-CoA + Acetoacetate <-> Succinate + Acetoacetyl-CoA in the cytosol. Succinyl-CoA:3-oxo-acid CoA-transferase (EC 2.8.3.5), no gene assigned.

Lysine degradation
- L-Lysine + H+ -> CO2 + Cadaverine in the cytosol. L-Lysine carboxy-lyase (EC 4.1.1.18), no gene assigned.
- Glycine + 4-Trimethylammoniobutanal <-> 3-Hydroxy-N6,N6,N6-trimethyl-L-lysine in the cytosol. 5,10-Methylenetetrahydrofolate:glycine hydroxymethyltransferase (EC 2.1.2.1, 4.1.2.-), no gene assigned.

beta-Alanine metabolism
- L-Aspartate + H+ -> CO2 + beta-Alanine in the cytosol. L-Aspartate 1-carboxy-lyase (EC 4.1.1.11, 4.1.1.15), no gene assigned.
- Acrylyl-CoA + FADH2 -> FAD + Propionyl-CoA in the cytosol. Propanoyl-CoA:(acceptor) 2,3-oxidoreductase (EC 1.3.99.3), no gene assigned.

S-methyl-5-thio-alpha-D-ribose 1-phosphate degradation II
- MTTL + O-Acetyl-L-homoserine -> Acetate + L-Methionine + H+ in the cytosol. O-Acetyl-L-homoserine acetate-lyase (adding methanethiol) (EC 2.5.1.49, 4.2.99.10), no gene assigned.

Phosphonate and phosphinate metabolism
- H2O + Phosphonoacetaldehyde -> Phosphate + Acetaldehyde in the cytosol. 2-Phosphonoacetaldehyde phosphonohydrolase (EC 3.11.1.1), no gene assigned.
- Acetyl-CoA + Demethylphosphinothricin <-> CoA + N-Adpt in the cytosol. acetyl-CoA:demethylphosphinothricin N-acetyltransferase (EC 2.3.1.-, 2.3.1.183), no gene assigned.

D-sorbitol biosynthesis I
- NADPH + H+ + D-glucose-6-phosphate -> NADP + Sorbitol 6-phosphate in the cytosol. D-Sorbitol 6-phosphate:NADP+ 1-oxidoreductase (EC 1.1.1.200), no gene assigned.

sorbitol biosynthesis II
- D-Glucose + D-Fructose -> Gluconolactone + Sorbitol in the cytosol. D-Glucose:D-fructose oxidoreductase (EC 1.1.99.28), no gene assigned.

glycerol degradation V
- Phosphoenolpyruvate + Glycerone -> Pyruvate + Glycerone-phosphate in the cytosol. Phosphoenolpyruvate:glycerone phosphotransferase (EC 2.7.1.121), no gene assigned.

Biotin metabolism
- PPi + Biotinyl-5-AMP -> ATP + H+ + BIOT in the cytosol. Biotin:CoA ligase (AMP-forming) (EC 6.2.1.11, 6.3.4.9, 6.3.4.10, 6.3.4.11, 6.3.4.15), no gene assigned.
- Biotinyl-5-AMP + Apo-[carboxylase] -> AMP + Holo-[carboxylase] in the cytosol. Biotinyl-5'-AMP:apo-[carboxylase] ligase (AMP-forming) (EC 6.3.4.9, 6.3.4.10, 6.3.4.11, 6.3.4.15), no gene assigned.

4-hydroxyphenylacetate degradation
- 4-Hydroxy-2-ketopimelate <-> Pyruvate + 4-Oxobutanoate in the cytosol. 4-hydroxy-2-oxo-heptandioate succinate semialdehyde-lyase (EC 4.1.2.-), no gene assigned.

sedoheptulose bisphosphate bypass
- ATP + Sedoheptulose7-phosphate -> ADP + Sedoheptulose 1,7-bisphosphate in the cytosol. ATP:Sedoheptulose 7-phosphate 1-phosphotransferase (EC 2.7.1.11), no gene assigned.

L-lysine biosynthesis I
- Pyruvate + L-Aspartate4-semialdehyde -> 2 H2O + H+ + Dihydrodipicolinate in the cytosol. L-Aspartate-4-semialdehyde hydro-lyase (adding pyruvate and (EC 4.2.1.52), no gene assigned.

C5-Branched dibasic acid metabolism
- Succinyl-CoA + Itaconate <-> Succinate + Itaconyl-CoA in the cytosol. Succinyl-CoA:citramalate CoA-transferase (EC 2.8.3.7), no gene assigned.

Lipopolysaccharide biosynthesis
- H2O + 3-Deoxy-D-manno-octulosonate8-phosphate -> Phosphate + H+ + KDO in the cytosol. 3-Deoxy-D-manno-octulosonate-8-phosphate 8-phosphohydrolase (EC 3.1.3.45), no gene assigned.
- Sedoheptulose7-phosphate <-> D-Glycero-D-manno-heptose7-phosphate in the cytosol. sedoheptulose 7-phosphate isomerase (EC 5.-.-.-), no gene assigned.

superpathway of seleno-compound metabolism
- O-Acetyl-L-serine + Selenide <-> Acetate + H+ + Selenocysteine in the cytosol. O3-Acetyl-L-serine acetate-lyase (adding hydrogen sulfide) (EC 2.5.1.47), no gene assigned.

Caprolactam degradation
- H2O + 2-Oxepanone -> H+ + 6-Hydroxyhexanoate in the cytosol. epsilon-Caprolactone lactonohydrolase (EC 3.1.1.17), no gene assigned.
- NADPH + H+ + 6-Oxohexanoate -> NADP + 6-Hydroxyhexanoate in the cytosol. 6-Hydroxyhexanoate:NADP+ oxidoreductase (EC 1.1.1.2), no gene assigned.

D-Arginine and D-ornithine metabolism
- H2O + NADP + 2,4-Diaminopentanoate <-> NADPH + NH3 + H+ + 2-Amino-4-oxopentanoate in the cytosol. D-threo-2,4-diaminopentanoate:NADP+ oxidoreductase(phosphorylating) (EC 1.2.1.12, 1.4.1.12), no gene assigned.

lactose degradation II
- H2O + 3-Ketolactose -> beta-D-Glucose + 3-Keto-beta-D-galactose in the cytosol. 3-Ketolactose galactohydrolase (EC 3.2.1.23), no gene assigned.

Phenylpropanoid biosynthesis
- H2O + beta-D-Glucosyl-2-coumarinate -> D-Glucose + 2-Coumarinate in the cytosol. beta-D-Glucosyl-2-coumarinate glucohydrolase (EC 3.2.1.21), no gene assigned.

Chlorocyclohexane and chlorobenzene degradation
- H2O + Chloroacetic acid <-> H+ + Cl- + Glycolate in the cytosol. Chloroacetic acid halidohydrolase (EC 3.8.1.2, 3.8.1.3), no gene assigned.

Ethylbenzene degradation
- CoA + Benzoyl acetyl-CoA -> Acetyl-CoA + Benzoyl-CoA in the cytosol. rxn03796 (EC 2.3.1.16, 2.3.1.-), no gene assigned.

Atrazine degradation
- Ethylamine + N-Isopropylammelide -> H2O + H+ + Hydroxyatrazine in the cytosol. 4-(Ethylamino)-2-hydroxy-6-(isopropylamino)-1,3,5-triazine (EC 3.5.99.3), no gene assigned.
- H2O + 2-Chloro-4-hydroxy-6-amino-1,3,5-triazine <-> H+ + Cl- + Ammelide in the cytosol. 4-(ethylamino)-2-hydroxy-6-(isopropylamino)-1,3,5-triazine (EC 3.5.99.3), no gene assigned.

poly(ribitol phosphate) wall teichoic acid biosynthesis I (B. subtilis)
- UDP-N-acetyl-D-mannosamine + Undecaprenyl diphospho N-acetyl-glucosamine <-> UDP + N-Acetyl-beta-D-mannosaminyl-1,4-N-acetyl-D- glucosaminyldiphosphoundecaprenol in the cytosol. UDP-N-acetyl-D-mannosamine:N-acetyl-beta-D- (EC 2.4.1.187), no gene assigned.

acetyl-CoA fermentation to butanoate II
- NADPH + H+ + Acetoacetyl-CoA -> NADP + 3-Hydroxybutanoyl-CoA in the cytosol. (S)-3-Hydroxybutanoyl-CoA:NADP+ oxidoreductase (EC 1.1.1.157), no gene assigned.

Butirosin and neomycin biosynthesis
- NADH + FMN + H+ -> NAD + FMNH2 in the cytosol. FMNH2:NAD+ oxidoreductase (EC 1.5.1.29), no gene assigned.
- NADPH + FMN + H+ -> NADP + FMNH2 in the cytosol. FMNH2:NADP+ oxidoreductase (EC 1.5.1.29), no gene assigned.

Biosynthesis of ansamycins
- ribose-5-phosphate + Aminofructose 6-phosphate -> Sedoheptulose7-phosphate + Iminoerythrose 4-phosphate in the cytosol. sedoheptulose-7-phosphate:D-glyceraldehyde-3-phosphate (EC 2.2.1.1), no gene assigned.

Biosynthesis of vancomycin group antibiotics
- FMN + (S)-4-Hydroxymandelate -> FMNH2 + 4-Hydroxybenzoylformate in the cytosol. rxn04482, no gene assigned.

Naphthalene degradation
- NADH + H+ + 1-Naphthaldehyde -> NAD + 1-Naphthalenemethanol in the cytosol. alcohol:NAD+ oxidoreductase (EC 1.1.1.1), no gene assigned.
- NADH + H+ + 2-Naphthaldehyde -> NAD + (2-Naphthyl)methanol in the cytosol. alcohol:NAD+ oxidoreductase (EC 1.1.1.1), no gene assigned.

Metabolism of xenobiotics by cytochrome P450
- NADP + 1,2-Dihydronaphthalene-1,2-diol -> NADPH + H+ + 1,2-Naphthalenediol in the cytosol. 1,2-Dihydronaphthalene-1,2-diol dehydrogenase (EC 1.3.1.20), no gene assigned.

adenosylcobalamin biosynthesis II (aerobic)
- S-Adenosyl-homocysteine + H+ + Precorrin 2 -> S-Adenosyl-L-methionine + Precorrin 1 in the cytosol. S-adenosyl-L-methionine:precorrin-1 C-methyltransferase (EC 2.1.1.107), no gene assigned.
- S-Adenosyl-homocysteine + H+ + Precorrin 1 -> S-Adenosyl-L-methionine + UroporphyrinogenIII in the cytosol. S-adenosyl-L-methionine:uroporphyrinogen-III C-methyltransferase (EC 2.1.1.107), no gene assigned.

oxalate degradation II
- Oxalate + Formyl-CoA <-> Formate + Oxalyl-CoA in the cytosol. formyl-CoA:oxalate CoA-transferase (EC 2.8.3.16), no gene assigned.

N-Glycan biosynthesis
- GDP-mannose + Dolichyl phosphate <-> GDP + Dolichyl phosphate D-mannose in the cytosol. GDPmannose:dolichyl-phosphate O-beta-D-mannosyltransferase (EC 2.4.1.83), no gene assigned.

S-adenosyl-L-methionine cycle I
- S-Ribosylhomocysteine -> Homocysteine + 4-5-dihydroxy-2-3-pentanedione in the cytosol. S-(5-deoxy-D-ribos-5-yl)-L-homocysteine homocysteine-lyase (EC 4.4.1.21), no gene assigned.

Ether lipid metabolism
- Acyl-CoA + 1-Alkyl-sn-glycero-3-phosphate -> CoA + 2-Acyl-1-alkyl-sn-glycero-3-phosphate in the cytosol. Acetyl-CoA:1-alkyl-sn-glycero-3-phosphate 2-O-acetyltransferase (EC 2.3.1.51), no gene assigned.

Glycosphingolipid biosynthesis - ganglio series
- H2O + GM2 -> N-Acetyl-D-chondrosamine + GM3 in the cytosol. N-Acetyl-D-galactosaminyl-(N-acetylneuraminyl)-D-galactosyl-D- (EC 3.2.1.52), no gene assigned.

Penicillin and cephalosporin biosynthesis
- H2O + Penam -> H+ + Penicilloic acid in the cytosol. Penicillin hydrolase (EC 3.5.2.6), no gene assigned.

UREA CYCLE
- 2 ATP + NH3 + H2CO3 -> 2 ADP + Phosphate + H+ + Carbamoylphosphate in the cytosol. rxn07456 (EC 6.3.5.5), no gene assigned.

vancomycin resistance I
- H2O + Ala-Ala <-> 2 D-Alanine in the cytosol. D-Ala-D-Ala dipeptidase (EC 3.4.13.22, 3.4.17.14), no gene assigned.

Biosynthesis of unsaturated fatty acids
- NADPH + H+ + 3-Oxostearoyl-CoA -> NADP + 3-Hydroxystearoyl-CoA in the cytosol. rxn07573 (EC 1.1.1.-), no gene assigned.

enterobacterial common antigen biosynthesis
- UDP-N-acetylglucosamine + Undecaprenylphosphate <-> UMP + Undecaprenyl diphospho N-acetyl-glucosamine in the cytosol. UDP-N-acetylglucosamine:undecaprenylphosphate N-acetylglucosamine -1-phosphate transferase (EC 2.7.8.33), no gene assigned.

superpathway of cytosolic glycolysis (plants), pyruvate dehydrogenase and TCA cycle
- NAD + CoA + 2-Oxoglutarate -> NADH + CO2 + Succinyl-CoA in the cytosol. 2-Oxogluterate dehydrogenase (EC 1.2.4.2, 1.8.1.4, 2.3.1.61), no gene assigned.

superpathway of fatty acid biosynthesis II (plant)
- NADH + H+ + (2E)-Hexadecenoyl-[acp] -> NAD + Palmitoyl-ACP in the cytosol. enoyl-[acyl-carrier-protein] reductase (NADH) (n-C16:0) (EC 1.3.1.9), no gene assigned.

spermine and spermidine degradation I
- Acetyl-CoA + Spermidine -> CoA + H+ + N1-Acetylspermidine in the cytosol. Spermidine acetyltransferase (EC 2.3.1.57), no gene assigned.

superpathway of phospholipid biosynthesis I (bacteria)
- Glycerol-3-phosphate + strcoa -> CoA + 1-octadecanoyl-sn-glycerol 3-phosphate in the cytosol. stearoyl-glycerol-3-phosphate O-acyltransferase (EC 2.3.1.15), no gene assigned.

Flavone and flavonol biosynthesis
- H2O + Luteolin 7-O-[beta-D-glucuronosyl-(1->2)-beta-D-glucuronide]-4'-O-beta-D- glucuronide -> Glucuronate + Luteolin 7-O-beta-D-diglucuronide in the cytosol. beta-D-glucuronoside glucuronosohydrolase (EC 3.2.1.31), no gene assigned.

Chloroalkane and chloroalkene degradation
- NAD + trans-3-Chloro-2-propene-1-ol <-> NADH + H+ + 3-Chloroallyl aldehyde in the cytosol. trans-3-Chloro-2-propene-1-ol:NAD+ oxidoreductase (EC 1.1.1.1), no gene assigned.
- NAD + cis-3-Chloro-2-propene-1-ol <-> NADH + H+ + cis-3-Chloroallyl aldehyde in the cytosol. cis-3-Chloro-2-propene-1-ol:NAD+ oxidoreductase (EC 1.1.1.1), no gene assigned.

Limonene and pinene degradation
- H2O + (4S,7R)-4-Isopropenyl-7-methyl-2-oxo-oxepanone -> (3S)-6-Hydroxy-3-isopropenyl-heptanoate in the cytosol. 4-isopropenyl-7-methyloxepan-2-one lactonohydrolase (EC 3.1.1.83), no gene assigned.

Polyketide sugar unit biosynthesis
- NADPH + H+ + dTDP-3,4-dioxo-2,6-dideoxy-D-glucose <-> NADP + dTDP-4-oxo-2,6-dideoxy-D-glucose in the cytosol. dTDP-4-oxo-2,6-dideoxy-D-glucose:NADP+ 3-oxidoreductase (EC 1.1.1.-), no gene assigned.

ATP biosynthesis
- ADP [cytosol] + Phosphate [cytosol] + 4 H+ [extracellularC] -> H2O [cytosol] + ATP [cytosol] + 3 H+ [cytosol]. ATP synthase (four protons for one ATP) (periplasm) (EC 3.6.3.14, 7.1.2.2), no gene assigned.

L-leucine degradation I
- ADP + Phosphate + Isovaleryl-CoA -> ATP + CoA + Isovaleric acid in the cytosol. 4-Methyl-2-oxopentanoate:NAD+ oxidoreductase (EC 1.2.1.25), no gene assigned.